bin_9_metaspades (gzampieri/coco_paper): Anaplerotic Reactions
Organism: an organism or community that the file does not name
5 reactions and 6 genes.
The model file names no subsystems; reactions are grouped by the subsystem or pathway that their identifiers have in BiGG, VMH, KEGG or MetaCyc, so a group may be only a fragment of its pathway.

reaction | equation | compartment | EC | gene rule | PMID
ME1: Malic enzyme (NAD) | L-Malate + NAD+ → CO2 + NADH + Pyruvate | cytosol | 1.1.1.39 | bin_9_metaspades__69_7 | -
ME2: Malic enzyme (NADP) | L-Malate + NADP+ → CO2 + NADPH + Pyruvate | cytosol | 1.1.1.40 | bin_9_metaspades__69_7 | -
PPA: Inorganic diphosphatase | H2O + Diphosphate → H+ + 2 Phosphate | cytosol | 3.6.1.1 | bin_9_metaspades__23_30 or bin_9_metaspades__24_14 or bin_9_metaspades__4_14 or bin_9_metaspades__7_41 | -
PPA2: Inorganic triphosphatase | H2O + Inorganic triphosphate → H+ + Phosphate + Diphosphate | cytosol | 3.6.1.25 | bin_9_metaspades__24_14 or bin_9_metaspades__7_41 | -
PPCK: Phosphoenolpyruvate carboxykinase | ATP + Oxaloacetate → ADP + CO2 + Phosphoenolpyruvate | cytosol | 4.1.1.49 | bin_9_metaspades__12_49 | -

Genes: bin_9_metaspades__69_7, bin_9_metaspades__23_30, bin_9_metaspades__24_14, bin_9_metaspades__4_14, bin_9_metaspades__7_41, bin_9_metaspades__12_49